One subsystem of 292800.0 (lanl/friendlyNets), a genome-scale metabolic model of Flavonifractor plautii: 13 reactions and 8 genes.
The model file names no subsystems; reactions are grouped by the subsystem or pathway that their identifiers have in BiGG, VMH, KEGG or MetaCyc, so a group may be only a fragment of its pathway.

- Hexanoyl-CoA + Acetyl-CoA ⇌ 3-Oxooctanoyl-CoA + CoA in the cytosol. Hexanoyl-CoA:acetyl-CoA C-acyltransferase (EC 2.3.1.16), encoded by UQT50040.1 or UQT48996.1 or UQT48995.1.
- (S)-Hydroxydecanoyl-CoA ⇌ (2E)-Decenoyl-CoA + H2O in the cytosol. (S)-Hydroxydecanoyl-CoA hydro-lyase (EC 4.2.1.17, 4.2.1.74), encoded by UQT48991.1 or UQT48992.1.
- (S)-3-Hydroxydodecanoyl-CoA ⇌ (2E)-Dodecenoyl-CoA + H2O in the cytosol. (S)-3-Hydroxydodecanoyl-CoA hydro-lyase (EC 4.2.1.17, 4.2.1.74), encoded by UQT48991.1 or UQT48992.1.
- (S)-3-Hydroxyhexadecanoyl-CoA ⇌ (2E)-Hexadecenoyl-CoA + H2O in the cytosol. (S)-3-Hydroxyhexadecanoyl-CoA hydro-lyase (EC 4.2.1.17, 4.2.1.74), encoded by UQT48991.1 or UQT48992.1.
- Octanoyl-CoA + Acetyl-CoA ⇌ 3-Oxodecanoyl-CoA + CoA in the cytosol. Octanoyl-CoA:acetyl-CoA C-acyltransferase (EC 2.3.1.16), encoded by UQT50040.1 or UQT48996.1 or UQT48995.1 or UQT50040.1 or UQT48996.1 or UQT48995.1.
- Myristoyl-CoA + Acetyl-CoA ⇌ 3-Oxopalmitoyl-CoA + CoA in the cytosol. myristoyl-CoA:acetylCoA C-myristoyltransferase (EC 2.3.1.155, 2.3.1.16), encoded by UQT50040.1 or UQT48996.1 or UQT48995.1.
- (S)-Hydroxyoctanoyl-CoA ⇌ (2E)-Octenoyl-CoA + H2O in the cytosol. (S)-Hydroxyoctanoyl-CoA hydro-lyase (EC 4.2.1.17, 4.2.1.74), encoded by UQT48991.1 or UQT48992.1.
- Decanoyl-CoA + Acetyl-CoA ⇌ 3-Oxododecanoyl-CoA + CoA in the cytosol. Decanoyl-CoA:acetyl-CoA C-acyltransferase (EC 2.3.1.16), encoded by UQT50040.1 or UQT48996.1 or UQT48995.1 or UQT50040.1 or UQT48996.1 or UQT48995.1.
- (S)-Hydroxyhexanoyl-CoA + NAD ⇌ 3-Oxohexanoyl-CoA + NADH + H+ in the cytosol. (S)-Hydroxyhexanoyl-CoA:NAD+ oxidoreductase (EC 1.1.1.211, 1.1.1.35), encoded by UQT50030.1 or UQT49003.1 or UQT50031.1.
- Acetyl-CoA + Butyryl-CoA ⇌ CoA + 3-Oxohexanoyl-CoA in the cytosol. butanoyl-CoA:acetyl-CoA C-butanoyltransferase (EC 2.3.1.16, 2.3.1.9), encoded by UQT50040.1 or UQT48996.1 or UQT48995.1 or UQT50040.1 or UQT48996.1 or UQT48995.1.
- (S)-3-Hydroxytetradecanoyl-CoA ⇌ (2E)-Tetradecenoyl-CoA + H2O in the cytosol. (S)-3-Hydroxytetradecanoyl-CoA hydro-lyase (EC 4.2.1.17, 4.2.1.74), encoded by UQT48991.1 or UQT48992.1.
- (S)-Hydroxyhexanoyl-CoA ⇌ (2E)-Hexenoyl-CoA + H2O in the cytosol. (S)-Hydroxyhexanoyl-CoA hydro-lyase (EC 4.2.1.-, 4.2.1.17, 4.2.1.74), encoded by UQT48991.1 or UQT48992.1.
- Lauroyl-CoA + Acetyl-CoA ⇌ 3-Oxotetradecanoyl-CoA + CoA in the cytosol. Lauroyl-CoA:acetyl-CoA C-acyltransferase (EC 2.3.1.16), encoded by UQT50040.1 or UQT48996.1 or UQT48995.1 or UQT50040.1 or UQT48996.1 or UQT48995.1.

Genes: UQT50040.1, UQT48996.1, UQT48995.1, UQT48991.1, UQT48992.1, UQT50030.1, UQT49003.1, UQT50031.1

Subsystem: Fatty acid elongation